AGORA2 Escherichia coli O104 H4 str Ec11 5603: Selenoamino acid metabolism
Organism: Escherichia coli O104 H4 str Ec11 5603
3 reactions and 5 genes.

reaction | equation | compartment | EC | gene rule | PMID
Se-Adenosylselenohomocysteine Hydrolase | H2O + Se-Adenosylselenohomocysteine → Adenosine + Selenohomocysteine | cytosol | 3.3.1.1 | WP_001007142.1 | -
Selenate Adenylyltransferase | ATP + H+ + selenate → Adenylylselenate + Diphosphate | cytosol | 2.7.7.4 | WP_000184775.1 | -
Selenophosphate Synthase | ATP + H2O + Selenide → AMP + phosphate + Selenophosphate | cytosol | 2.7.9.3 | BAE71_RS12480 or (WP_001351355.1 or WP_000371928.1) | -

Genes: WP_001007142.1, WP_000184775.1, BAE71_RS12480, WP_001351355.1, WP_000371928.1